I49 (AGStecher/OMM12-Resource): coenzyme A biosynthesis III (archaea)
Organism: Limosilactobacillus reuteri
4 reactions and 2 genes.

- CTP + L-Cysteine + 4-phosphopantothenate -> PPi + 2 H+ + CMP + (R)-4'-Phosphopantothenoyl-L-cysteine in the cytosol. (R)-4'-Phosphopantothenate:L-cysteine ligase (EC 6.3.2.5), encoded by QQR14522_1. KEGG R04231; MetaNetX MNXR103119.
- H+ + (R)-4'-Phosphopantothenoyl-L-cysteine -> CO2 + Phosphopantetheine in the cytosol. N-[(R)-4'-Phosphopantothenoyl]-L-cysteine carboxy-lyase (EC 4.1.1.36), encoded by QQR14522_1. KEGG R03269; MetaNetX MNXR103098.
- ATP + Phosphopantetheine <-> PPi + Dephospho-CoA in the cytosol. ATP:pantetheine-4'-phosphate adenylyltransferase (EC 2.7.7.3), encoded by QQR14957_1. KEGG R03035; MetaNetX MNXR95892.
- ATP + L-Cysteine + 4-phosphopantothenate -> PPi + 2 H+ + AMP + (R)-4'-Phosphopantothenoyl-L-cysteine in the cytosol. (R)-4'-Phosphopantothenate:L-cysteine ligase (EC 6.3.2.5), encoded by QQR14522_1. KEGG R04230; MetaNetX MNXR103120.